L-rhamnose degradation I in an organism or community that the file does not name
Subsystem of filtered-Reactions.tbl (DriesClose/Validation-PaRMMoSaHN), a genome-scale metabolic model of an organism or community that the file does not name. It holds 4 reactions and 2 genes.

reaction | equation | compartment | EC | gene rule | PMID
ATP:L-xylulose 1-phosphotransferase | ATP + L-Lyxulose => H+ + ADP + L-Xylulose 1-phosphate | cytosol | 2.7.1.5 | KMAKEL_02345 | -
L-xylulose 1-phosphate glycolaldehyde-lyase (glycerone-phosphate-forming) | L-Xylulose 1-phosphate <=> Glycerone-phosphate + Glycolaldehyde | cytosol | 4.1.2.19 | KMAKEL_07630 | -
L-Rhamnulose-1-phosphate lactaldehyde-lyase | L-Rhamnulose 1-phosphate <=> Glycerone-phosphate + L-Lactaldehyde | cytosol | 4.1.2.19 | KMAKEL_07630 | -
ATP:L-rhamnulose 1-phosphotransferase | ATP + L-Rhamnulose => H+ + ADP + L-Rhamnulose 1-phosphate | cytosol | 2.7.1.5 | KMAKEL_02345 | -

Genes: KMAKEL_07630, KMAKEL_02345